One subsystem of AGORA2 Staphylococcus epidermidis NIH08001, a genome-scale metabolic model of Staphylococcus epidermidis NIH08001, version 2.01: 4 reactions and 4 genes.

1. Dimethylallyltranstransferase, EC 2.5.1.1
   Dimethylallyl diphosphate + Isopentenyl diphosphate → Geranyl diphosphate + Diphosphate  (cytosol)
   Genes: unknown genes and HMPREF1390_RS10250 and unknown gene

2. Geranyltranstransferase, EC 2.5.1.10
   Geranyl diphosphate + Isopentenyl diphosphate → Farnesyl diphosphate + Diphosphate  (cytosol)
   Genes: unknown genes and HMPREF1390_RS10250 and unknown gene) or HMPREF1390_RS10250

3. Farnesyltranstransferase, EC 2.5.1.29
   Farnesyl diphosphate + Isopentenyl diphosphate → 2-trans,6-trans,10-trans-geranylgeranyl diphosphate(3-) + Diphosphate  (cytosol)
   Genes: HMPREF1390_RS10045 or HMPREF1390_RS10055

4. Farnesyltranstransferase (Trans, Trans, Cis-Geranylgeranyl Diphosphate-Generating), EC 2.5.1.-
   Farnesyl diphosphate + Isopentenyl diphosphate → Diphosphate + trans,trans,cis-Geranylgeranyl diphosphate  (cytosol)
   Genes: HMPREF1390_RS09030

Genes: HMPREF1390_RS10250, HMPREF1390_RS10045, HMPREF1390_RS10055, HMPREF1390_RS09030

Subsystem: Cholesterol metabolism